One subsystem of 698959.3 (emmamglass/bacterialvaginosis_interactions), a genome-scale metabolic model of Gardnerella pickettii 00703C2mash: 4 reactions and 4 genes.
The model file names no subsystems; reactions are grouped by the subsystem or pathway that their identifiers have in BiGG, VMH, KEGG or MetaCyc, so a group may be only a fragment of its pathway.
The model names genes by KEGG entries, such as gvg:HMPREF0421_20633. These are probably homologs, not this organism's own genes.

- CoA + Pyruvate <=> Acetyl-CoA + Formate in the cytosol. Pyruvate Formate Lyase (EC 2.3.1.54), encoded by gvg:HMPREF0421_20633.
- (R)-S-Lactoylglutathione + H2O <=> GSH + D-Lactate + H+ in the cytosol. Glyoxalase Ii (EC 3.1.2.6), encoded by ptt:VY86_02615.
- NTP + Pyruvate <=> NDP + Phosphoenolpyruvate + H+ in the cytosol. NTP:pyruvate O2-phosphotransferase (EC 2.7.1.40), encoded by gvg:HMPREF0421_20976.
- H2O + CO2 + Phosphoenolpyruvate <=> Phosphate + Oxaloacetate + H+ in the cytosol. Phosphoenolpyruvate Carboxylase (EC 4.1.1.31), encoded by gvh:HMPREF9231_0029.

Subsystem: Pyruvate metabolism